Cardiolipin Biosynthesis CL(18:2(9Z,12Z)/14:0/20:3(11Z,14Z,17Z)/22:5(4Z,7Z,10Z,13Z,16Z)) (PW299989)

Organism: Mus musculus
Category: Metabolic
Propagated by homology from PW218442

Summary
Cardiolipin (CL) is an important component of the inner mitochondrial membrane where it constitutes about 20% of the total lipid composition. It is essential for the optimal function of numerous enzymes that are involved in mitochondrial energy metabolism (Wikipedia). Cardiolipin biosynthesis occurs mainly in the mitochondria, but there also exists an alternative synthesis route for CDP-diacylglycerol that takes place in the endoplasmic reticulum. This second route may supplement this pathway. All membrane-localized enzymes are coloured dark green in the image. First, dihydroxyacetone phosphate (or glycerone phosphate) from glycolysis is used by the cytosolic enzyme glycerol-3-phosphate dehydrogenase [NAD(+)] to synthesize sn-glycerol 3-phosphate. Second, the mitochondrial outer membrane enzyme glycerol-3-phosphate acyltransferase esterifies an acyl-group to the sn-1 position of sn-glycerol 3-phosphate to form 1-acyl-sn-glycerol 3-phosphate (lysophosphatidic acid or LPA). Third, the enzyme 1-acyl-sn-glycerol-3-phosphate acyltransferase converts LPA into phosphatidic acid (PA or 1,2-diacyl-sn-glycerol 3-phosphate) by esterifying an acyl-group to the sn-2 position of the glycerol backbone. PA is then transferred to the inner mitochondrial membrane to continue cardiolipin synthesis. Fourth, magnesium-dependent phosphatidate cytidylyltransferase catalyzes the conversion of PA into CDP-diacylglycerol. Fifth, CDP-diacylglycerol--glycerol-3-phosphate 3-phosphatidyltransferase synthesizes phosphatidylglycerophosphate (PGP). Sixth, phosphatidylglycerophosphatase and protein-tyrosine phosphatase dephosphorylates PGP to form phosphatidylglycerol (PG). Last, cardiolipin synthase catalyzes the synthesis of cardiolipin by transferring a phosphatidyl group from a second CDP-diacylglycerol to PG. It requires a divalent metal cation cofactor.

Proteins
Glycerol-3-phosphate dehydrogenase [NAD(+)], cytoplasmic (Gpd1, P13707); Glycerol-3-phosphate dehydrogenase [NAD(+)], cytoplasmic (Gpd1, Q5DTS5); 1-Acyl-sn-glycerol-3-phosphate acyltransferase epsilon (Agpat5, Q9D1E8); 1-acyl-sn-glycerol-3-phosphate acyltransferase epsilon (Agpat5, Q8CGN6); Phosphatidate cytidylyltransferase 2 (Cds2, Q99L43); Phosphatidate cytidylyltransferase 2 (Cds2, Q6NSU1); CDP-diacylglycerol--glycerol-3-phosphate 3-phosphatidyltransferase, mitochondrial (Pgs1, Q8BHF7); CDP-diacylglycerol--glycerol-3-phosphate 3-phosphatidyltransferase, mitochondrial (Pgs1, Q8R4R7); Phosphatidylglycerophosphatase and protein-tyrosine phosphatase 1 (Ptpmt1, Q66GT5); Phosphatidylglycerophosphatase and protein-tyrosine phosphatase 1 (Ptpmt1, Q9D622); Glycerol-3-phosphate acyltransferase; Cardiolipin synthase

Genes in the diagram
Gpam, Crls1

Metabolites
Coenzyme A; Cytidine monophosphate; Cytidine triphosphate; Dihydroxyacetone phosphate; Glycerol 3-phosphate; Hydrogen Ion; Linoleoyl-CoA; LysoPA(18:2(9Z,12Z)/0:0); NAD; NADH; PA(18:2(9Z,12Z)/14:0); PG(16:0/16:0); Phosphate; Pyrophosphate; Tetradecanoyl-CoA ; Water

Reactions among these elements
1. Dihydroxyacetone phosphate + NADH => Glycerol 3-phosphate + NAD; enzyme: Glycerol-3-phosphate dehydrogenase [NAD(+)], cytoplasmic (Gpd1)
2. Linoleoyl-CoA + Glycerol 3-phosphate => Coenzyme A + LysoPA(18:2(9Z,12Z)/0:0); enzyme: Glycerol-3-phosphate acyltransferase (Gpam), glycerol-3-phosphate acyltransferase